Starch and sucrose metabolism in Enterococcus faecalis V583
Subsystem of EMBL GEMs Enterococcus faecalis V583, a genome-scale metabolic model of Enterococcus faecalis V583. It holds 3 reactions and 4 genes.
The model file names no subsystems; reactions are grouped by the subsystem or pathway that their identifiers have in BiGG, VMH, KEGG or MetaCyc, so a group may be only a fragment of its pathway.

1. Beta-glucoside kinase (BGLK)
   ATP + H2O + Cellobiose => ADP + D-Glucose 6-phosphate + D-Glucose + H+  (cytosol)
   Genes: NP_815594.1

2. Alpha glucosidase (MALT), EC 3.2.1.20
   H2O + Maltose => 2 D-Glucose  (cytosol)
   Genes: NP_815069.1 or NP_815070.1

3. Maltose phosphorylase (MPL), EC 2.4.1.8
   Maltose + Phosphate => D-Glucose + Beta D Glucose 1 phosphate  (cytosol)
   Genes: NP_814694.1

Genes: NP_815594.1, NP_815069.1, NP_815070.1, NP_814694.1